Purine catabolism in Corynebacterium aurimucosum ATCC 700975
Subsystem of AGORA 1.03 Corynebacterium aurimucosum ATCC 700975, a genome-scale metabolic model of Corynebacterium aurimucosum ATCC 700975. It holds 6 reactions and 8 genes.

1. 5aizc decarboxylase
   5-amino-1-(5-phospho-D-ribosyl)imidazole-4-carboxylate + H+ => 5-amino-1-(5-phospho-D-ribosyl)imidazole + CO2  (cytosol)
   Genes: (g.2212.peg.2252 and g.2212.peg.2174) or g.2212.peg.2174 or g.2212.peg.2252

2. Adenosine Deaminase, EC 3.5.4.4
   Adenosine + H2O + H+ => Inosine + Ammonium  (cytosol)
   Genes: g.2212.peg.2394

3. adenosine hydrolase, EC 3.2.2.1, 3.2.2.7, 3.2.2.8
   Adenosine + H2O => Adenine + D-ribose  (cytosol)
   Genes: g.2212.peg.616

4. Guanine Deaminase, EC 3.5.4.3
   Guanine + H2O + H+ => Ammonium + Xanthine  (cytosol)
   Genes: g.2212.peg.2394

5. Xanthine phosphoribosyltransferase, reversible
   Diphosphate + Xanthosine 5-phosphate <=> 5-Phospho-alpha-D-ribose 1-diphosphate + Xanthine  (cytosol)
   Genes: g.2212.peg.1890 or g.2212.peg.2515

6. 5-Nucleotidase (IMP), EC 3.1.3.5, 3.1.3.99
   H2O + IMP => Inosine + phosphate  (cytosol)
   Genes: g.2212.peg.37 or g.2212.peg.1430